Fructose and mannose metabolism in Pseudomonas aeruginosa
Subsystem of Pseudomonas_aeruginosa_T38079_SEED_model (liaochen1988/Source_code_for_Pseudomonas_Metabolomics_Paper), a genome-scale metabolic model of Pseudomonas aeruginosa. It holds 10 reactions and 14 genes.
The model file names no subsystems; reactions are grouped by the subsystem or pathway that their identifiers have in BiGG, VMH, KEGG or MetaCyc, so a group may be only a fragment of its pathway.

reaction | equation | compartment | EC | gene rule | PMID
ATP:D-fructose-1-phosphate 6-phosphotransferase | ATP + D-fructose-1-phosphate <=> ADP + H+ + D-fructose-1,6-bisphosphate | cytosol_0 | 2.7.1.56 | fig|287.6628.peg.1463 and unknown gene | -
ATP:6-deoxy-L-galactose 1-phosphotransferase | ATP + L-Fucose <=> ADP + H+ + L-Fucose 1-phosphate | cytosol_0 | 2.7.1.52 | fig|287.6628.peg.1463 | -
D-Fructose 1-phosphate D-glyceraldehyde-3-phosphate-lyase | D-fructose-1-phosphate <=> Glycerone-phosphate + D-Glyceraldehyde | cytosol_0 | 4.1.2.13 | fig|287.6628.peg.605 | -
L-Rhamnulose-1-phosphate lactaldehyde-lyase | L-Rhamnulose 1-phosphate <=> Glycerone-phosphate + L-Lactaldehyde | cytosol_0 | 4.1.2.19 | fig|287.6628.peg.1404 or fig|287.6628.peg.2530 | -
ATP:D-glyceraldehyde 3-phosphotransferase | ATP + D-Glyceraldehyde <=> ADP + H+ + Glyceraldehyde3-phosphate | cytosol_0 | 2.7.1.28 | fig|287.6628.peg.4371 | -
D-Mannitol:NAD+ 2-oxidoreductase | NAD + D-Mannitol <=> NADH + H+ + D-Fructose | cytosol_0 | 1.1.1.11, 1.1.1.124, 1.1.1.138 | fig|287.6628.peg.2878 | -
D-Mannose 6-phosphate 1,6-phosphomutase | D-mannose-6-phosphate <=> D-Mannose1-phosphate | cytosol_0 | 5.4.2.8 | fig|287.6628.peg.6182 or fig|287.6628.peg.2109 | -
GTP:alpha-D-mannose-1-phosphate guanylyltransferase | GTP + D-Mannose1-phosphate <=> PPi + GDP-mannose | cytosol_0 | 2.7.7.13 | (fig|287.6628.peg.2994 or fig|287.6628.peg.6318 or fig|287.6628.peg.1473) or (fig|287.6628.peg.2994 or fig|287.6628.peg.6318 or fig|287.6628.peg.1473) | -
GDP mannose 4 6 hydro lyase GDP 4 dehydro 6 deoxy D mannose forming | GDP-mannose => H2O + GDP-4-dehydro-D-rhamnose | cytosol_0 | 4.2.1.47 | fig|287.6628.peg.6320 or fig|287.6628.peg.6319 | -
GDP-D-mannose:NAD+ 6-oxidoreductase | H2O + 2 NAD + GDP-mannose <=> 2 NADH + 3 H+ + GDP-D-mannuronate | cytosol_0 | 1.1.1.132 | fig|287.6628.peg.1485 or fig|287.6628.peg.1485 | -